Microbial metabolism in diverse environments - Ochrobactrum sp. MT180101 (part 1 of 2)
KEGG pathway ocr01120
Organism: Ochrobactrum sp. MT180101 (Prokaryotes > Bacteria > Alphaproteobacteria > Ochrobactrum)
Projected from a reference pathway through KEGG orthologs, so not all of it need apply to this organism.
Class: Pathway map

Pentose phosphate pathway (Pentose phosphate cycle) (module M00004, complete in this genome):
(1) beta-D-Glucose 6-phosphate <=> D-Glucono-1,5-lactone 6-phosphate. beta-D-Glucose 6-phosphate + NADP+ <=> D-Glucono-1,5-lactone 6-phosphate + NADPH + H+ (R02736, EC 1.1.1.363, 1.1.1.49). Catalysed by glucose-6-phosphate 1-dehydrogenase: zwf (HGK82_22565). Alternatively: beta-D-Glucose 6-phosphate + NAD+ <=> D-Glucono-1,5-lactone 6-phosphate + NADH + H+ (R10907, EC 1.1.1.363). Catalysed by glucose-6-phosphate 1-dehydrogenase: zwf.
(2) D-Glucono-1,5-lactone 6-phosphate <=> 6-Phospho-D-gluconate. D-Glucono-1,5-lactone 6-phosphate + H2O <=> 6-Phospho-D-gluconate (R02035, EC 3.1.1.31). Catalysed by 6-phosphogluconolactonase: pgl (HGK82_22570).
(3) 6-Phospho-D-gluconate <=> D-Ribulose 5-phosphate. 6-Phospho-D-gluconate + NADP+ <=> D-Ribulose 5-phosphate + CO2 + NADPH + H+ (R01528, EC 1.1.1.44). Catalysed by 6-phosphogluconate dehydrogenase: gndA (HGK82_14345). Alternatively: 6-Phospho-D-gluconate + NAD+ <=> D-Ribulose 5-phosphate + CO2 + NADH + H+ (R10221, EC 1.1.1.343). Catalysed by 6-phosphogluconate dehydrogenase: gndA.
(4) D-Ribulose 5-phosphate <=> D-Xylulose 5-phosphate (R01529, EC 5.1.3.1). Catalysed by ribulose-phosphate 3-epimerase: HGK82_04255.
(5) From the product of step 3: D-Ribulose 5-phosphate <=> D-Ribose 5-phosphate. D-Ribose 5-phosphate <=> D-Ribulose 5-phosphate (R01056, EC 5.3.1.6). Catalysed by ribose 5-phosphate isomerase A: rpiA (HGK82_05450).
(6) D-Ribose 5-phosphate + D-Xylulose 5-phosphate <=> Sedoheptulose 7-phosphate + D-Glyceraldehyde 3-phosphate. Sedoheptulose 7-phosphate + D-Glyceraldehyde 3-phosphate <=> D-Ribose 5-phosphate + D-Xylulose 5-phosphate (R01641, EC 2.2.1.1). Catalysed by transketolase: tkt (HGK82_10165), HGK82_15730, HGK82_15735, tkt (HGK82_17605).
(7) Sedoheptulose 7-phosphate + D-Glyceraldehyde 3-phosphate <=> D-Erythrose 4-phosphate + D-Fructose 6-phosphate (R08575, EC 2.2.1.2). Catalysed by transaldolase: fsa (HGK82_10545).
(8) D-Erythrose 4-phosphate + D-Xylulose 5-phosphate <=> D-Fructose 6-phosphate + D-Glyceraldehyde 3-phosphate. D-Fructose 6-phosphate + D-Glyceraldehyde 3-phosphate <=> D-Erythrose 4-phosphate + D-Xylulose 5-phosphate (R01067, EC 2.2.1.1). Catalysed by transketolase: tkt, HGK82_15730, HGK82_15735.
(9) D-Fructose 6-phosphate <=> alpha-D-Glucose 6-phosphate. alpha-D-Glucose 6-phosphate <=> D-Fructose 6-phosphate (R13199, EC 5.3.1.9). Catalysed by glucose-6-phosphate isomerase: pgi (HGK82_01125).
(10) alpha-D-Glucose 6-phosphate <=> beta-D-Glucose 6-phosphate (R02739, EC 5.3.1.9). Catalysed by glucose-6-phosphate isomerase: pgi.

Denitrification, nitrate => nitrogen (module M00529, complete in this genome):
(1) Nitrate <=> Nitrite. Nitrite + Acceptor + H2O <=> Nitrate + Reduced acceptor (R00798, EC 1.7.99.-). Catalysed by nitrate reductase / nitrite oxidoreductase, alpha subunit: HGK82_17550; nitrate reductase / nitrite oxidoreductase, beta subunit: narH (HGK82_17555); nitrate reductase gamma subunit: narI (HGK82_17565).
(2) Nitrite <=> Nitric oxide. Nitric oxide + H2O + Ferricytochrome c <=> Nitrite + Ferrocytochrome c + H+ (R00783, EC 1.7.2.1). Catalysed by nitrite reductase (NO-forming): nirK (HGK82_15020). Alternatively: Nitric oxide + H2O + Oxidized azurin <=> Nitrite + Reduced azurin + H+ (R00785, EC 1.7.2.1). Catalysed by nitrite reductase (NO-forming): nirK.
(3) Nitric oxide <=> Nitrous oxide. 2 Nitric oxide + 2 Ferrocytochrome c + 2 H+ <=> Nitrous oxide + 2 Ferricytochrome c + H2O (R00294, EC 1.7.2.5). Catalysed by nitric oxide reductase subunit C: HGK82_15055; nitric oxide reductase subunit B: HGK82_15060.
(4) Nitrous oxide <=> Nitrogen. Nitrogen + 2 Ferricytochrome c + H2O <=> Nitrous oxide + 2 Ferrocytochrome c + 2 H+ (R02804, EC 1.7.2.4). Catalysed by nitrous-oxide reductase: HGK82_14840.

Entner-Doudoroff pathway, glucose-6P => glyceraldehyde-3P + pyruvate (module M00008, complete in this genome):
(1) beta-D-Glucose 6-phosphate <=> D-Glucono-1,5-lactone 6-phosphate. Reaction R02736 (zwf), as in step 1 of module M00004.
(2) D-Glucono-1,5-lactone 6-phosphate <=> 6-Phospho-D-gluconate. Reaction R02035 (pgl), as in step 2 of module M00004.
(3) 6-Phospho-D-gluconate <=> 2-Dehydro-3-deoxy-6-phospho-D-gluconate. 6-Phospho-D-gluconate <=> 2-Dehydro-3-deoxy-6-phospho-D-gluconate + H2O (R02036, EC 4.2.1.12). Catalysed by phosphogluconate dehydratase: edd (HGK82_22575).
(4) 2-Dehydro-3-deoxy-6-phospho-D-gluconate <=> D-Glyceraldehyde 3-phosphate + Pyruvate (R05605, EC 4.1.2.14). Catalysed by 2-dehydro-3-deoxyphosphogluconate aldolase / (4S)-4-hydroxy-2-oxoglutarate aldolase: HGK82_14465.

Assimilatory sulfate reduction, sulfate => H2S (module M00176, complete in this genome):
(1) Sulfate <=> Adenylyl sulfate. ATP + Sulfate <=> Diphosphate + Adenylyl sulfate (R00529, EC 2.7.7.4). Catalysed by bifunctional enzyme CysN/CysC: cysN (HGK82_00360); sulfate adenylyltransferase subunit 2: cysD (HGK82_00355).
(2) Adenylyl sulfate <=> 3'-Phosphoadenylyl sulfate. ATP + Adenylyl sulfate <=> ADP + 3'-Phosphoadenylyl sulfate (R00509, EC 2.7.1.25). Catalysed by bifunctional enzyme CysN/CysC: cysN.
(3) 3'-Phosphoadenylyl sulfate <=> Sulfite. Thioredoxin + 3'-Phosphoadenylyl sulfate <=> Thioredoxin disulfide + Sulfite + Adenosine 3',5'-bisphosphate (R02021, EC 1.8.4.8). Catalysed by phosphoadenosine phosphosulfate reductase: HGK82_00310.
(4) Sulfite <=> Hydrogen sulfide. Hydrogen sulfide + 3 NADP+ + 3 H2O <=> Sulfite + 3 NADPH + 3 H+ (R00858, EC 1.8.1.2). Catalysed by sulfite reductase (NADPH) flavoprotein alpha-component: HGK82_16685; sulfite reductase (NADPH) hemoprotein beta-component: HGK82_00305.

Ectoine degradation, ectoine => aspartate (module M00919, complete in this genome):
(1) Ectoine <=> N(alpha)-Acetyl-L-2,4-diaminobutyrate. Ectoine + H2O <=> N(alpha)-Acetyl-L-2,4-diaminobutyrate (R09800, EC 3.5.4.44). Catalysed by ectoine hydrolase: doeA (HGK82_19825).
(2) N(alpha)-Acetyl-L-2,4-diaminobutyrate <=> L-2,4-Diaminobutanoate. N(alpha)-Acetyl-L-2,4-diaminobutyrate + H2O <=> L-2,4-Diaminobutanoate + Acetate (R09801, EC 3.5.1.125). Catalysed by N2-acetyl-L-2,4-diaminobutanoate deacetylase: doeB (HGK82_19820).
(3) L-2,4-Diaminobutanoate <=> L-Aspartate 4-semialdehyde. L-Glutamate + L-Aspartate 4-semialdehyde <=> 2-Oxoglutarate + L-2,4-Diaminobutanoate (R06977, EC 2.6.1.76). Catalysed by L-2,4-diaminobutyrate transaminase: HGK82_19850.
(4) L-Aspartate 4-semialdehyde <=> L-Aspartate. L-Aspartate 4-semialdehyde + NAD+ + H2O <=> L-Aspartate + NADH + H+ (R09805, EC 1.2.1.-). Catalysed by aspartate-semialdehyde dehydrogenase: HGK82_19845.

Phosphate acetyltransferase-acetate kinase pathway, acetyl-CoA => acetate (module M00579, complete in this genome):
(1) Acetyl-CoA <=> Acetyl phosphate. Acetyl-CoA + Orthophosphate <=> CoA + Acetyl phosphate (R00230, EC 2.3.1.8). Catalysed by phosphate acetyltransferase: pta (HGK82_15830).
(2) Acetyl phosphate <=> Acetate. ATP + Acetate <=> ADP + Acetyl phosphate (R00315, EC 2.7.2.1). Catalysed by acetate kinase: HGK82_16090.

CAM (Crassulacean acid metabolism), light (module M00169, complete in this genome):
(1) (S)-Malate <=> Pyruvate + CO2. (S)-Malate + NADP+ <=> Pyruvate + CO2 + NADPH + H+ (R00216, EC 1.1.1.40). Catalysed by malate dehydrogenase (oxaloacetate-decarboxylating)(NADP+): HGK82_00145, HGK82_05415.
(2) Pyruvate <=> Phosphoenolpyruvate. ATP + Pyruvate + Orthophosphate <=> AMP + Phosphoenolpyruvate + Diphosphate (R00206, EC 2.7.9.1). Catalysed by pyruvate, orthophosphate dikinase: HGK82_02360.

Reductive pentose phosphate cycle (Calvin cycle) (module M00165, partly present):
(1) CO2 + D-Ribulose 1,5-bisphosphate <=> 3-Phospho-D-glycerate. Reaction R00024. No gene is listed for this step.
(2) 3-Phospho-D-glycerate <=> 3-Phospho-D-glyceroyl phosphate. ATP + 3-Phospho-D-glycerate <=> ADP + 3-Phospho-D-glyceroyl phosphate (R01512, EC 2.7.2.3). Catalysed by phosphoglycerate kinase: HGK82_10180.
(3) 3-Phospho-D-glyceroyl phosphate <=> D-Glyceraldehyde 3-phosphate. D-Glyceraldehyde 3-phosphate + Orthophosphate + NAD+ <=> 3-Phospho-D-glyceroyl phosphate + NADH + H+ (R01061, EC 1.2.1.12). Catalysed by glyceraldehyde 3-phosphate dehydrogenase (phosphorylating): gap (HGK82_06730), gap (HGK82_10170).
(4) D-Glyceraldehyde 3-phosphate <=> Glycerone phosphate (R01015, EC 5.3.1.1). Catalysed by triosephosphate isomerase (TIM): HGK82_05655.
(5) D-Glyceraldehyde 3-phosphate + Glycerone phosphate <=> D-Fructose 1,6-bisphosphate. D-Fructose 1,6-bisphosphate <=> Glycerone phosphate + D-Glyceraldehyde 3-phosphate (R01068, EC 4.1.2.13). Catalysed by fructose-bisphosphate aldolase, class I: HGK82_10190; fructose-bisphosphate aldolase, class II: HGK82_17615.
(6) D-Fructose 1,6-bisphosphate <=> D-Fructose 6-phosphate. D-Fructose 1,6-bisphosphate + H2O <=> D-Fructose 6-phosphate + Orthophosphate (R00762, EC 3.1.3.11). Catalysed by fructose-1,6-bisphosphatase I: HGK82_17610; fructose-1,6-bisphosphatase II / sedoheptulose-1,7-bisphosphatase: glpX (HGK82_06320).
(7) D-Fructose 6-phosphate + D-Glyceraldehyde 3-phosphate <=> D-Erythrose 4-phosphate + D-Xylulose 5-phosphate. Reaction R01067 (tkt, HGK82_15730, HGK82_15735), as in step 8 of module M00004.
(8) D-Erythrose 4-phosphate + Glycerone phosphate <=> Sedoheptulose 1,7-bisphosphate. Sedoheptulose 1,7-bisphosphate <=> Glycerone phosphate + D-Erythrose 4-phosphate (R01829, EC 4.1.2.13). Catalysed by fructose-bisphosphate aldolase, class I: HGK82_10190; fructose-bisphosphate aldolase, class II: HGK82_17615.
(9) From the product of step 7: D-Erythrose 4-phosphate + D-Fructose 6-phosphate <=> Sedoheptulose 7-phosphate + D-Glyceraldehyde 3-phosphate. Reaction R08575 (fsa), as in step 7 of module M00004.
(10) From the product of step 8: Sedoheptulose 1,7-bisphosphate <=> Sedoheptulose 7-phosphate. Sedoheptulose 1,7-bisphosphate + H2O <=> Sedoheptulose 7-phosphate + Orthophosphate (R01845, EC 3.1.3.11, 3.1.3.37). Catalysed by fructose-1,6-bisphosphatase II / sedoheptulose-1,7-bisphosphatase: glpX.
(11) Sedoheptulose 7-phosphate + D-Glyceraldehyde 3-phosphate <=> D-Ribose 5-phosphate + D-Xylulose 5-phosphate. Reaction R01641 (tkt, HGK82_15730, HGK82_15735), as in step 6 of module M00004.
(12) D-Ribose 5-phosphate <=> D-Ribulose 5-phosphate. Reaction R01056 (rpiA), as in step 5 of module M00004.
(13) From the product of step 11: D-Xylulose 5-phosphate <=> D-Ribulose 5-phosphate. Reaction R01529 (HGK82_04255), as in step 4 of module M00004.
(14) D-Ribulose 5-phosphate <=> D-Ribulose 1,5-bisphosphate. Reaction R01523. No gene is listed for this step.

Reductive citrate cycle (Arnon-Buchanan cycle) (module M00173, partly present):
(1) Acetyl-CoA <=> Pyruvate. Reaction R01196 or R10866. No gene is listed for this step.
(2) Pyruvate <=> Phosphoenolpyruvate. Reaction R00206 (HGK82_02360), as in step 2 of module M00169.
(3) Phosphoenolpyruvate <=> Oxaloacetate. Reaction R00345. No gene is listed for this step.
Alternative to steps 2-3: Pyruvate <=> Oxaloacetate. ATP + Pyruvate + HCO3- <=> ADP + Orthophosphate + Oxaloacetate (R00344, EC 6.4.1.1). Catalysed by pyruvate carboxylase: pyc (HGK82_10440).
(4) Oxaloacetate <=> (S)-Malate. (S)-Malate + NAD+ <=> Oxaloacetate + NADH + H+ (R00342, EC 1.1.1.37). Catalysed by malate dehydrogenase: mdh (HGK82_11430).
(5) (S)-Malate <=> Fumarate. (S)-Malate <=> Fumarate + H2O (R01082, EC 4.2.1.2). Catalysed by fumarate hydratase, class I: HGK82_04795; fumarate hydratase, class II: fumC (HGK82_18235).
(6) Fumarate <=> Succinate. Quinone + Succinate <=> Hydroquinone + Fumarate (R02164, EC 1.3.5.1). Catalysed by succinate dehydrogenase flavoprotein subunit: HGK82_11315; succinate dehydrogenase iron-sulfur subunit: HGK82_11310; succinate dehydrogenase cytochrome b subunit: sdhC (HGK82_11325); succinate dehydrogenase membrane anchor subunit: sdhD (HGK82_11320).
(7) Succinate <=> Succinyl-CoA. ATP + Succinate + CoA <=> ADP + Orthophosphate + Succinyl-CoA (R00405, EC 6.2.1.5). Catalysed by succinyl-CoA synthetase alpha subunit: sucD (HGK82_11420); succinyl-CoA synthetase beta subunit: sucC (HGK82_11425).
(8) Succinyl-CoA <=> 2-Oxoglutarate. Reaction R01197. No gene is listed for this step.
(9) 2-Oxoglutarate <=> Isocitrate. Isocitrate + NADP+ <=> 2-Oxoglutarate + CO2 + NADPH + H+ (R00267, EC 1.1.1.42). Catalysed by isocitrate dehydrogenase: HGK82_05945.
(10) Isocitrate <=> cis-Aconitate. Isocitrate <=> cis-Aconitate + H2O (R01900, EC 4.2.1.3). Catalysed by aconitate hydratase: acnA (HGK82_12925).
(11) cis-Aconitate <=> Citrate. Citrate <=> cis-Aconitate + H2O (R01325, EC 4.2.1.3). Catalysed by aconitate hydratase: acnA.
(12) Citrate <=> (3S)-Citryl-CoA. Reaction R01322. No gene is listed for this step.
(13) (3S)-Citryl-CoA <=> Oxaloacetate + Acetyl-CoA. Reaction R00354. No gene is listed for this step.

Lysine degradation, bacteria, L-lysine => D-lysine => succinate (module M00960, partly present):
(1) L-Lysine <=> D-Lysine (R00460, EC 5.1.1.10). Catalysed by amino-acid racemase: HGK82_02030.
(2) D-Lysine <=> 6-Amino-2-oxohexanoate (R13034). Catalysed by D-lysine oxidase: HGK82_21015.
(3) 6-Amino-2-oxohexanoate => Delta1-Piperideine-2-carboxylate. 6-Amino-2-oxohexanoate <=> Delta1-Piperideine-2-carboxylate + H2O (R04175). Non-enzymatic.
(4) Delta1-Piperideine-2-carboxylate <=> L-Pipecolate. L-Pipecolate + NADP+ <=> Delta1-Piperideine-2-carboxylate + NADPH + H+ (R02203, EC 1.5.1.21). Catalysed by delta1-piperideine-2-carboxylate reductase: HGK82_17590.
(5) L-Pipecolate <=> (S)-2,3,4,5-Tetrahydropyridine-2-carboxylate. (S)-2,3,4,5-Tetrahydropyridine-2-carboxylate <=> L-Pipecolate (R08414). Catalysed by L-pipecolate oxidase: HGK82_08725.
(6) (S)-2,3,4,5-Tetrahydropyridine-2-carboxylate => L-2-Aminoadipate 6-semialdehyde. Reaction R02317. No gene is listed for this step.
(7) L-2-Aminoadipate 6-semialdehyde <=> L-2-Aminoadipate (R13037). Catalysed by L-aminoadipate-semialdehyde dehydrogenase: HGK82_08740.
(8) L-2-Aminoadipate <=> 2-Oxoadipate. Reaction R01939. No gene is listed for this step.
(9) 2-Oxoadipate <=> (R)-2-Hydroxyglutarate. 2-Oxoadipate + Oxygen <=> (R)-2-Hydroxyglutarate + CO2 (R13011, EC 1.13.11.93). Catalysed by 2-oxoadipate dioxygenase/decarboxylase: HGK82_08735.
(10) (R)-2-Hydroxyglutarate <=> 2-Oxoglutarate. Reaction R13036. No gene is listed for this step.
(11) 2-Oxoglutarate <=> Succinate. Reaction R12216. No gene is listed for this step.

Ectoine biosynthesis, aspartate => ectoine (module M00033, partly present):
(1) L-Aspartate <=> 4-Phospho-L-aspartate. ATP + L-Aspartate <=> ADP + 4-Phospho-L-aspartate (R00480, EC 2.7.2.4). Catalysed by aspartate kinase: HGK82_10910.
(2) 4-Phospho-L-aspartate <=> L-Aspartate 4-semialdehyde. L-Aspartate 4-semialdehyde + Orthophosphate + NADP+ <=> 4-Phospho-L-aspartate + NADPH + H+ (R02291, EC 1.2.1.11). Catalysed by aspartate-semialdehyde dehydrogenase: HGK82_18940.
(3) L-Aspartate 4-semialdehyde <=> L-2,4-Diaminobutanoate. Reaction R06977 (HGK82_19850), as in step 3 of module M00919.
(4) L-2,4-Diaminobutanoate <=> N(gamma)-Acetyldiaminobutyrate. Reaction R06978. No gene is listed for this step.
(5) N(gamma)-Acetyldiaminobutyrate <=> Ectoine. N(gamma)-Acetyldiaminobutyrate <=> H2O + Ectoine (R06979, EC 4.2.1.108). Catalysed by L-ectoine synthase: HGK82_15585.

Galacturonate degradation, bacteria, galacturonate => pyruvate + glyceraldehyde-3P (module M00631, partly present):
(1) D-Galacturonate <=> D-Tagaturonate. Reaction R01983. No gene is listed for this step.
(2) D-Tagaturonate <=> D-Altronate. D-Altronate + NAD+ <=> D-Tagaturonate + NADH + H+ (R02555, EC 1.1.1.58). Catalysed by tagaturonate reductase: HGK82_21985.
(3) D-Altronate <=> 2-Dehydro-3-deoxy-D-gluconate. Reaction R01540. No gene is listed for this step.
(4) 2-Dehydro-3-deoxy-D-gluconate <=> 2-Dehydro-3-deoxy-6-phospho-D-gluconate. ATP + 2-Dehydro-3-deoxy-D-gluconate <=> ADP + 2-Dehydro-3-deoxy-6-phospho-D-gluconate (R01541, EC 2.7.1.45). Catalysed by 2-dehydro-3-deoxygluconokinase: HGK82_04305.
(5) 2-Dehydro-3-deoxy-6-phospho-D-gluconate <=> Pyruvate + D-Glyceraldehyde 3-phosphate. Reaction R05605 (HGK82_14465), as in step 4 of module M00008.

Further reactions:
Acetyl-CoA <=> Malonyl-CoA. ATP + Acetyl-CoA + HCO3- <=> ADP + Orthophosphate + Malonyl-CoA (R00742, EC 6.4.1.2). Catalysed by acetyl-CoA carboxylase, biotin carboxylase subunit: accC (HGK82_04530); acetyl-CoA carboxylase carboxyl transferase subunit alpha: HGK82_11550; acetyl-CoA carboxylase carboxyl transferase subunit beta: HGK82_11920; acetyl-CoA carboxylase biotin carboxyl carrier protein: HGK82_04535.
3-Hydroxypropionyl-CoA <=> Propenoyl-CoA. 3-Hydroxypropionyl-CoA <=> Propenoyl-CoA + H2O (R03045, EC 4.2.1.17). Catalysed by enoyl-CoA hydratase: HGK82_12405; 3-hydroxyacyl-CoA dehydrogenase / enoyl-CoA hydratase / 3-hydroxybutyryl-CoA epimerase: HGK82_22905.
Propanoyl-CoA <=> (S)-Methylmalonyl-CoA. ATP + Propanoyl-CoA + HCO3- <=> ADP + Orthophosphate + (S)-Methylmalonyl-CoA (R01859, EC 6.4.1.3). Catalysed by propionyl-CoA carboxylase alpha subunit: HGK82_05895; propionyl-CoA carboxylase beta subunit: HGK82_05890.
(S)-Methylmalonyl-CoA <=> (R)-Methylmalonyl-CoA. (R)-Methylmalonyl-CoA <=> (S)-Methylmalonyl-CoA (R02765, EC 5.1.99.1). Catalysed by methylmalonyl-CoA/ethylmalonyl-CoA epimerase: mce (HGK82_04105).
(R)-Methylmalonyl-CoA <=> Succinyl-CoA (R00833, EC 5.4.99.2). Catalysed by methylmalonyl-CoA mutase: scpA (HGK82_05900).
Crotonoyl-CoA <=> (S)-3-Hydroxybutanoyl-CoA. (S)-3-Hydroxybutanoyl-CoA <=> Crotonoyl-CoA + H2O (R03026, EC 4.2.1.17). Catalysed by enoyl-CoA hydratase: HGK82_12405; 3-hydroxyacyl-CoA dehydrogenase / enoyl-CoA hydratase / 3-hydroxybutyryl-CoA epimerase: HGK82_22905.
(S)-3-Hydroxybutanoyl-CoA <=> Acetoacetyl-CoA. (S)-3-Hydroxybutanoyl-CoA + NAD+ <=> Acetoacetyl-CoA + NADH + H+ (R01975, EC 1.1.1.35). Catalysed by 3-hydroxyacyl-CoA dehydrogenase / enoyl-CoA hydratase / 3-hydroxybutyryl-CoA epimerase: HGK82_22905; 3-hydroxyacyl-CoA dehydrogenase: HGK82_22850, HGK82_24225.
Acetoacetyl-CoA <=> Acetyl-CoA. 2 Acetyl-CoA <=> CoA + Acetoacetyl-CoA (R00238, EC 2.3.1.16, 2.3.1.9). Catalysed by acetyl-CoA C-acetyltransferase: HGK82_06820, HGK82_10385, HGK82_18660, HGK82_22910, HGK82_23000.
Catechol <=> 2-Hydroxymuconate semialdehyde. Catechol + Oxygen <=> 2-Hydroxymuconate semialdehyde (R00816, EC 1.13.11.2). Catalysed by catechol 2,3-dioxygenase: HGK82_04245.
4-Methylcatechol <=> 2-Hydroxy-5-methyl-cis,cis-muconic semialdehyde. 4-Methylcatechol + Oxygen <=> 2-Hydroxy-5-methyl-cis,cis-muconic semialdehyde (R05295, EC 1.13.11.2). Catalysed by catechol 2,3-dioxygenase: HGK82_04245.
(2S)-Ethylmalonyl-CoA <=> (2R)-Ethylmalonyl-CoA (R09979, EC 5.1.99.1). Catalysed by methylmalonyl-CoA/ethylmalonyl-CoA epimerase: mce.
Oxaloacetate + Acetyl-CoA <=> Citrate. Citrate + CoA <=> Acetyl-CoA + H2O + Oxaloacetate (R00351, EC 2.3.3.1). Catalysed by citrate synthase: HGK82_05400, HGK82_05405, gltA (HGK82_05700), HGK82_23445.
Isocitrate <=> Oxalosuccinate. Isocitrate + NADP+ <=> Oxalosuccinate + NADPH + H+ (R01899, EC 1.1.1.42). Catalysed by isocitrate dehydrogenase: HGK82_05945.
Oxalosuccinate <=> 2-Oxoglutarate. Oxalosuccinate <=> 2-Oxoglutarate + CO2 (R00268, EC 1.1.1.42). Catalysed by isocitrate dehydrogenase: HGK82_05945.
2-Oxoglutarate <=> L-Glutamate. L-Glutamate + NADP+ + H2O <=> 2-Oxoglutarate + Ammonia + NADPH + H+ (R00248, EC 1.4.1.13, 1.4.1.4). Catalysed by glutamate dehydrogenase (NADP+): HGK82_00550; glutamate synthase (NADPH) large chain: gltB (HGK82_14565); glutamate synthase (NADPH) small chain: HGK82_14560.
5-Oxopentanoate <=> Glutarate. 5-Oxopentanoate + NAD+ + H2O <=> Glutarate + NADH + H+ (R02401, EC 1.2.1.20). Catalysed by succinate-semialdehyde dehydrogenase / glutarate-semialdehyde dehydrogenase: HGK82_09725, HGK82_15075.
(S)-2-Hydroxyglutarate <=> 2-Oxoglutarate. (S)-2-Hydroxyglutarate + Quinone <=> 2-Oxoglutarate + Hydroquinone (R12217, EC 1.1.5.13). Catalysed by (S)-2-hydroxyglutarate dehydrogenase: lhgO (HGK82_09515).
Glutarate <=> Glutaryl-CoA. Glutarate + Succinyl-CoA <=> Glutaryl-CoA + Succinate (R13035, EC 2.8.3.-). Catalysed by glutaryl-CoA transferase: HGK82_05090.
Glutaryl-CoA <=> Crotonoyl-CoA. Glutaryl-CoA + Electron-transferring flavoprotein <=> Crotonoyl-CoA + Reduced electron-transferring flavoprotein + CO2 (R02488, EC 1.3.8.6). Catalysed by glutaryl-CoA dehydrogenase: HGK82_05085.
Glycine <=> L-Serine. 5,10-Methylenetetrahydrofolate + Glycine + H2O <=> Tetrahydrofolate + L-Serine (R00945, EC 2.1.2.1). Catalysed by glycine hydroxymethyltransferase: HGK82_03545.
Hydroxypyruvate <=> D-Glycerate. D-Glycerate + NAD+ <=> Hydroxypyruvate + NADH + H+ (R01388, EC 1.1.1.26, 1.1.1.81). Catalysed by glyoxylate reductase: HGK82_12310; glyoxylate/hydroxypyruvate reductase: HGK82_12445, HGK82_15720.
D-Glycerate <=> 2-Phospho-D-glycerate. D-Glycerate + ATP <=> 2-Phospho-D-glycerate + ADP (R08572, EC 2.7.1.165). Catalysed by glycerate 2-kinase: HGK82_01585.
2-Phospho-D-glycerate <=> Phosphoenolpyruvate. 2-Phospho-D-glycerate <=> Phosphoenolpyruvate + H2O (R00658, EC 4.2.1.11). Catalysed by enolase 1/2/3: eno (HGK82_05630).
trans-Cinnamate <=> cis-3-(3-Carboxyethenyl)-3,5-cyclohexadiene-1,2-diol. trans-Cinnamate + Oxygen + NADH + H+ <=> cis-3-(3-Carboxyethenyl)-3,5-cyclohexadiene-1,2-diol + NAD+ (R06783, EC 1.14.12.19). Catalysed by 3-phenylpropionate/trans-cinnamate dioxygenase ferredoxin reductase component: HGK82_21800.
5-Carboxy-2-pentenoyl-CoA <=> (3S)-3-Hydroxyadipyl-CoA. 5-Carboxy-2-pentenoyl-CoA + H2O <=> (3S)-3-Hydroxyadipyl-CoA (R06942, EC 4.2.1.17). Catalysed by enoyl-CoA hydratase: HGK82_12405; 3-hydroxyacyl-CoA dehydrogenase / enoyl-CoA hydratase / 3-hydroxybutyryl-CoA epimerase: HGK82_22905.
(3S)-3-Hydroxyadipyl-CoA <=> 3-Oxoadipyl-CoA. (3S)-3-Hydroxyadipyl-CoA + NAD+ <=> 3-Oxoadipyl-CoA + NADH + H+ (R06941, EC 1.1.1.157, 1.1.1.35). Catalysed by 3-hydroxybutyryl-CoA dehydrogenase: HGK82_11015; 3-hydroxyacyl-CoA dehydrogenase / enoyl-CoA hydratase / 3-hydroxybutyryl-CoA epimerase: HGK82_22905.
3-Oxoadipyl-CoA <=> Succinyl-CoA. Succinyl-CoA + Acetyl-CoA <=> CoA + 3-Oxoadipyl-CoA (R00829, EC 2.3.1.16, 2.3.1.174). Catalysed by acetyl-CoA acyltransferase: HGK82_23000; 3-oxoadipyl-CoA thiolase: pcaF (HGK82_21060), pcaF (HGK82_22855), pcaF (HGK82_24230).
Acetate <=> Acetyl-CoA. ATP + Acetate + CoA <=> AMP + Diphosphate + Acetyl-CoA (R00235, EC 6.2.1.1). Catalysed by acetyl-CoA synthetase: acs (HGK82_10580), HGK82_18670.
10-Formyltetrahydrofolate <=> 5,10-Methenyltetrahydrofolate. 5,10-Methenyltetrahydrofolate + H2O <=> 10-Formyltetrahydrofolate + H+ (R01655, EC 3.5.4.9). Catalysed by methylenetetrahydrofolate dehydrogenase (NADP+) / methenyltetrahydrofolate cyclohydrolase: folD (HGK82_22580).
5,10-Methenyltetrahydrofolate <=> 5,10-Methylenetetrahydrofolate. 5,10-Methylenetetrahydrofolate + NADP+ <=> 5,10-Methenyltetrahydrofolate + NADPH (R01220, EC 1.5.1.5). Catalysed by methylenetetrahydrofolate dehydrogenase (NADP+) / methenyltetrahydrofolate cyclohydrolase: folD.
5,10-Methylenetetrahydrofolate <=> 5-Methyltetrahydrofolate. 5-Methyltetrahydrofolate + NAD+ <=> 5,10-Methylenetetrahydrofolate + NADH + H+ (R07168, EC 1.5.1.54). Catalysed by methylenetetrahydrofolate reductase (NADH): metF (HGK82_07700).
5-Aminopentanal <=> 5-Aminopentanoate. 5-Aminopentanal + NAD+ + H2O <=> 5-Aminopentanoate + NADH + H+ (R12215, EC 1.2.1.19). Catalysed by aminobutyraldehyde dehydrogenase: HGK82_15575.
(2R)-3-Sulfolactate <=> 3-Sulfopyruvate. (2R)-3-Sulfolactate + NAD+ <=> 3-Sulfopyruvate + NADH + H+ (R07136, EC 1.1.1.37). Catalysed by malate dehydrogenase: mdh.
D-Galactonate <=> 2-Dehydro-3-deoxy-D-galactonate. D-Galactonate <=> 2-Dehydro-3-deoxy-D-galactonate + H2O (R03033, EC 4.2.1.6). Catalysed by galactonate dehydratase: HGK82_16140, HGK82_19190, HGK82_21275.
3-Oxopropanoate <=> Acetyl-CoA. 3-Oxopropanoate + CoA + NAD+ <=> Acetyl-CoA + CO2 + NADH + H+ (R00705, EC 1.2.1.18, 1.2.1.27). Catalysed by malonate-semialdehyde dehydrogenase (acetylating) / methylmalonate-semialdehyde dehydrogenase: HGK82_10705.
3-Oxopropanoate <=> Acetyl-CoA. 3-Oxopropanoate + CoA + NADP+ <=> Acetyl-CoA + CO2 + NADPH + H+ (R00706, EC 1.2.1.18). Catalysed by malonate-semialdehyde dehydrogenase (acetylating) / methylmalonate-semialdehyde dehydrogenase: HGK82_10705.
Oxaloacetate <=> Phosphoenolpyruvate. ATP + Oxaloacetate <=> ADP + Phosphoenolpyruvate + CO2 (R00341, EC 4.1.1.49). Catalysed by phosphoenolpyruvate carboxykinase (ATP): HGK82_11845.
2-Oxo-2,3-dihydrofuran-5-acetate <=> 3-Oxoadipate. 2-Oxo-2,3-dihydrofuran-5-acetate + H2O <=> 3-Oxoadipate (R02991, EC 3.1.1.24). Catalysed by 3-oxoadipate enol-lactonase: pcaD (HGK82_21095).
3-(Methylthio)propanoyl-CoA <=> 3-(Methylthio)acryloyl-CoA. 3-(Methylthio)propanoyl-CoA + Acceptor <=> 3-(Methylthio)acryloyl-CoA + Reduced acceptor (R11130, EC 1.3.99.41). Catalysed by 3-(methylsulfanyl)propanoyl-CoA dehydrogenase: HGK82_01920, HGK82_22915.
Nitrate <=> Nitrite. Nitrate + Hydroquinone <=> Nitrite + Quinone + H2O (R09497, EC 1.7.5.1). Catalysed by nitrate reductase / nitrite oxidoreductase, alpha subunit: HGK82_17550; nitrate reductase / nitrite oxidoreductase, beta subunit: narH; nitrate reductase gamma subunit: narI.
Thiosulfate <=> Tetrathionate. 2 Thiosulfate + 2 Ferricytochrome c <=> Tetrathionate + 2 Ferrocytochrome c (R00029, EC 1.8.2.2). Catalysed by thiosulfate dehydrogenase: HGK82_02380.
(Z)-But-2-ene-1,2,3-tricarboxylate <=> (2S,3R)-3-Hydroxybutane-1,2,3-tricarboxylate. (2S,3R)-3-Hydroxybutane-1,2,3-tricarboxylate <=> (Z)-But-2-ene-1,2,3-tricarboxylate + H2O (R04425, EC 4.2.1.99). Catalysed by aconitate hydratase A / 2-methylisocitrate dehydratase: acnA.
Acetaldehyde <=> Acetate. Acetaldehyde + NAD+ + H2O <=> Acetate + NADH + H+ (R00710, EC 1.2.1.3). Catalysed by aldehyde dehydrogenase (NAD+): HGK82_09560, HGK82_17245, HGK82_21380, HGK82_24205.
Acetaldehyde <=> Acetate. Acetaldehyde + NADP+ + H2O <=> Acetate + NADPH + H+ (R00711, EC 1.2.1.-). Catalysed by aldehyde dehydrogenase: HGK82_00405.
Glycolate <=> Glyoxylate. Glycolate + NADP+ <=> Glyoxylate + NADPH + H+ (R00465, EC 1.1.1.79). Catalysed by glyoxylate/hydroxypyruvate reductase: HGK82_12445, HGK82_15720.
Glycolate <=> Glyoxylate. Glycolate + Oxygen <=> Glyoxylate + Hydrogen peroxide (R00475, EC 1.1.3.15). Catalysed by glycolate dehydrogenase FAD-linked subunit: HGK82_18175; glycolate dehydrogenase FAD-binding subunit: glcE (HGK82_18180); glycolate dehydrogenase iron-sulfur subunit: glcF (HGK82_18185).
Glycolate <=> Glyoxylate. Glycolate + Acceptor <=> Glyoxylate + Reduced acceptor (R00476, EC 1.1.99.14). Catalysed by glycolate dehydrogenase FAD-linked subunit: HGK82_18175; glycolate dehydrogenase FAD-binding subunit: glcE; glycolate dehydrogenase iron-sulfur subunit: glcF.
Glycolate <=> Glyoxylate. Glycolate + NAD+ <=> Glyoxylate + NADH + H+ (R00717, EC 1.1.1.26). Catalysed by glyoxylate reductase: HGK82_12310.
Succinate <=> Succinyl-CoA. Succinyl-CoA + Acetate <=> Acetyl-CoA + Succinate (R10343, EC 2.8.3.18). Catalysed by succinyl-CoA:acetate CoA-transferase: HGK82_05180.
(S)-Malate <=> Glyoxylate. (S)-Malate + CoA <=> Acetyl-CoA + H2O + Glyoxylate (R00472, EC 2.3.3.9). Catalysed by malate synthase: HGK82_09755.
Pyruvate <=> Phosphoenolpyruvate. ATP + Pyruvate <=> ADP + Phosphoenolpyruvate (R00200, EC 2.7.1.40). Catalysed by pyruvate kinase: pyk (HGK82_10285).
Pyruvate <=> Acetyl-CoA. Pyruvate + CoA + NAD+ <=> Acetyl-CoA + CO2 + NADH + H+ (R00209, EC 1.2.1.104). Catalysed by pyruvate dehydrogenase E1 component subunit alpha: pdhA (HGK82_05615); pyruvate dehydrogenase E1 component subunit beta: HGK82_05610; dihydrolipoyl dehydrogenase: lpdA (HGK82_05595), HGK82_11390, lpdA (HGK82_20250); pyruvate dehydrogenase E2 component (dihydrolipoyllysine-residue acetyltransferase): HGK82_05605.
Pyruvate + Succinate semialdehyde <=> 2,4-Dihydroxyhept-2-enedioate. Succinate semialdehyde + Pyruvate <=> 2,4-Dihydroxyhept-2-enedioate (R01647, EC 4.1.2.52). Catalysed by 4-hydroxy-2-oxoheptanedioate aldolase: HGK82_04235.
Succinate semialdehyde <=> Succinate. Succinate semialdehyde + NAD+ + H2O <=> Succinate + NADH + H+ (R00713, EC 1.2.1.16). Catalysed by succinate-semialdehyde dehydrogenase / glutarate-semialdehyde dehydrogenase: HGK82_09725, HGK82_15075.
Succinate semialdehyde <=> Succinate. Succinate semialdehyde + NADP+ + H2O <=> Succinate + NADPH + H+ (R00714, EC 1.2.1.16, 1.2.1.79). Catalysed by succinate-semialdehyde dehydrogenase / glutarate-semialdehyde dehydrogenase: HGK82_09725, HGK82_15075.
(S)-3-Hydroxybutanoyl-CoA <=> Acetoacetyl-CoA. (S)-3-Hydroxybutanoyl-CoA + NADP+ <=> Acetoacetyl-CoA + NADPH + H+ (R01976, EC 1.1.1.157). Catalysed by 3-hydroxybutyryl-CoA dehydrogenase: HGK82_11015.
Adipyl-CoA <=> 5-Carboxy-2-pentenoyl-CoA. Adipyl-CoA + FAD <=> 5-Carboxy-2-pentenoyl-CoA + FADH2 (R06943, EC 1.3.99.-). Catalysed by acyl-CoA dehydrogenase: HGK82_24220.
L-Glutamate <=> L-Glutamine. 2 L-Glutamate + NADP+ <=> L-Glutamine + 2-Oxoglutarate + NADPH + H+ (R00114, EC 1.4.1.13). Catalysed by glutamate synthase (NADPH) large chain: gltB; glutamate synthase (NADPH) small chain: HGK82_14560.
L-Glutamate <=> 2-Oxoglutarate. L-Glutamate + NAD+ + H2O <=> 2-Oxoglutarate + Ammonia + NADH + H+ (R00243, EC 1.4.1.2). Catalysed by glutamate dehydrogenase: HGK82_10620.
2-Oxoglutarate <=> Succinyl-CoA. 2-Oxoglutarate + CoA + NAD+ <=> Succinyl-CoA + CO2 + NADH + H+ (R08549, EC 1.2.1.105). Catalysed by 2-oxoglutarate dehydrogenase E1 component: HGK82_11415; dihydrolipoyl dehydrogenase: lpdA, HGK82_11390; 2-oxoglutarate dehydrogenase E2 component (dihydrolipoamide succinyltransferase): odhB (HGK82_11410).
L-Glutamate <=> 4-Aminobutanoate. L-Glutamate <=> 4-Aminobutanoate + CO2 (R00261, EC 4.1.1.15). Catalysed by glutamate decarboxylase: HGK82_23565.
4-Aminobutanoate <=> Succinate semialdehyde. 4-Aminobutanoate + Pyruvate <=> Succinate semialdehyde + L-Alanine (R10178, EC 2.6.1.96). Catalysed by 4-aminobutyrate---pyruvate transaminase: HGK82_00350.
L-Glutamate <=> L-Glutamyl-tRNA(Glu). tRNA(Glu) + L-Glutamate + ATP <=> L-Glutamyl-tRNA(Glu) + Diphosphate + AMP (R05578, EC 6.1.1.17). Catalysed by glutamyl-tRNA synthetase: HGK82_05420, HGK82_05695.
(S)-4-Amino-5-oxopentanoate <=> 5-Aminolevulinate. 5-Aminolevulinate <=> (S)-4-Amino-5-oxopentanoate (R02272, EC 5.4.3.8). Catalysed by glutamate-1-semialdehyde 2,1-aminomutase: HGK82_16915, HGK82_19415.
5-Aminolevulinate <=> Porphobilinogen. 2 5-Aminolevulinate <=> Porphobilinogen + 2 H2O (R00036, EC 4.2.1.24). Catalysed by porphobilinogen synthase: hemB (HGK82_03515).
Porphobilinogen <=> Hydroxymethylbilane. 4 Porphobilinogen + H2O <=> Hydroxymethylbilane + 4 Ammonia (R00084, EC 2.5.1.61). Catalysed by hydroxymethylbilane synthase: hemC (HGK82_11205).
Hydroxymethylbilane <=> Uroporphyrinogen III. Hydroxymethylbilane <=> Uroporphyrinogen III + H2O (R03165, EC 4.2.1.75). Catalysed by uroporphyrinogen-III synthase: HGK82_11200.
Uroporphyrinogen III <=> Precorrin 2. 2 S-Adenosyl-L-methionine + Uroporphyrinogen III <=> 2 S-Adenosyl-L-homocysteine + Precorrin 2 (R03194, EC 2.1.1.107). Catalysed by uroporphyrin-III C-methyltransferase / precorrin-2 dehydrogenase / sirohydrochlorin ferrochelatase: cobA (HGK82_00295); uroporphyrin-III C-methyltransferase: cobA (HGK82_06980).
Precorrin 2 <=> Sirohydrochlorin. Precorrin 2 + NAD+ <=> Sirohydrochlorin + NADH + H+ (R03947, EC 1.3.1.76). Catalysed by uroporphyrin-III C-methyltransferase / precorrin-2 dehydrogenase / sirohydrochlorin ferrochelatase: cobA.
Isocitrate <=> Glyoxylate. Isocitrate <=> Succinate + Glyoxylate (R00479, EC 4.1.3.1). Catalysed by isocitrate/methylisocitrate lyase: aceA (HGK82_22435).
3-Phospho-D-glycerate <=> 3-Phosphonooxypyruvate. 3-Phospho-D-glycerate + NAD+ <=> 3-Phosphonooxypyruvate + NADH + H+ (R01513, EC 1.1.1.95). Catalysed by D-3-phosphoglycerate dehydrogenase / 2-oxoglutarate reductase: HGK82_09965, serA (HGK82_18645).
Glycerone phosphate <=> Methylglyoxal. Glycerone phosphate <=> Methylglyoxal + Orthophosphate (R01016, EC 4.2.3.3). Catalysed by methylglyoxal synthase: HGK82_09375.
